One subsystem of Path2Models BMID000000142426, a genome-scale metabolic model of Staphylococcus aureus (strain JKD6008): 6 reactions and 7 genes.
The model assigns no subsystems; reactions are grouped by the KEGG pathway of their KEGG reaction, so a group may be only a fragment of its pathway. Arrows are two-way because the pipeline did not curate directions.

- H(+) + NADH(2-) + acetoacetyl-CoA(4-) ⇌ (S)-3-hydroxybutanoyl-CoA(4-) + NAD(+) in the intracellular. (S)-3-Hydroxybutanoyl-CoA:NAD+ oxidoreductase (EC 1.1.1.157, 1.1.1.211, 1.1.1.35), encoded by SAA6008_00201.
- CoA + acetoacetyl-CoA(4-) ⇌ 2 acetyl-CoA(4-) in the intracellular. Acetyl-CoA:acetyl-CoA C-acetyltransferase (EC 2.3.1.16, 2.3.1.9), encoded by SAA6008_00331 or SAA6008_00583.
- a 2-oxocarboxylate + D-lysinium(1+) ⇌ a D-amino acid + 6-amino-2-oxohexanoic acid zwitterion in the intracellular. D-Lysine:2-oxocarboxylate aminotransferase (EC 2.6.1.21), encoded by SAA6008_01722.
- 2 H(+) + 2-oxoadipate(2-) + Enzyme N6-(lipoyl)lysine ⇌ CO(2) + [Dihydrolipoyllysine-residue succinyltransferase] S-glutaryldihydrolipoyllysine in the intracellular. 2-Oxoadipate:lipoamde 2-oxidoreductase(decarboxylating and acceptor-succinylating) (EC 1.2.4.2), encoded by SAA6008_01379.
- dihydrolipoylprotein + glutaryl-CoA(5-) ⇌ CoA + [Dihydrolipoyllysine-residue succinyltransferase] S-glutaryldihydrolipoyllysine in the intracellular. Glutaryl-CoA:dihydrolipoamide S-succinyltransferase (EC 2.3.1.61), encoded by SAA6008_01378.
- CO(2) + crotonoyl-CoA(4-) + a reduced electron-transfer flavoprotein ⇌ Electron-transferring flavoprotein + glutaryl-CoA(5-) in the intracellular. Glutaryl-CoA:(acceptor) 2,3-oxidoreductase (decarboxylating) (EC 1.3.8.6, 1.3.99.7), encoded by SAA6008_00202.

Genes: SAA6008_00201, SAA6008_00331, SAA6008_00583, SAA6008_01722, SAA6008_01379, SAA6008_00202, SAA6008_01378

Subsystem: Lysine degradation